A KEGG organism pathway
Organism: Pseudoalteromonas sp. KAN5 (Prokaryotes > Bacteria > other Gammaproteobacteria > Pseudoalteromonas)
Projected from a reference pathway through KEGG orthologs, so not all of it need apply to this organism.
Only part of this genome's gene assignments is listed here.

Genes
- secA (KAN5_32130): preprotein translocase subunit SecA [K03070; EC 7.4.2.8]
- secB (KAN5_00500): preprotein translocase subunit SecB [K03071]
- secE (KAN5_31410): preprotein translocase subunit SecE [K03073]
- secF_1 (KAN5_09410): preprotein translocase subunit SecF [K03074]
- secF_2 (KAN5_24420): preprotein translocase subunit SecF [K03074]
- secG (KAN5_17710): preprotein translocase subunit SecG [K03075]
- secY (KAN5_31180): preprotein translocase subunit SecY [K03076]
- lspA (KAN5_04540): signal peptidase II [K03101; EC 3.4.23.36]
- ffh (KAN5_04780): signal recognition particle subunit SRP54 [K03106; EC 3.6.5.4]
- KAN5_00390: fused signal recognition particle receptor [K03110]
- tatA (KAN5_29460): sec-independent protein translocase protein TatA [K03116]
- tatB (KAN5_29450): sec-independent protein translocase protein TatB [K03117]
- tatC (KAN5_29440): sec-independent protein translocase protein TatC [K03118]
- yajC (KAN5_24440): preprotein translocase subunit YajC [K03210]
- KAN5_28130: YidC/Oxa1 family membrane protein insertase [K03217]

Name of this pathway: Protein export - Pseudoalteromonas sp. KAN5
KEGG pathway pska03060
Class: Genetic Information Processing > Folding, sorting and degradation
